Riboflavin metabolism in Helicobacter pylori (strain 35A)
Subsystem of Path2Models BMID000000142135, a genome-scale metabolic model of Helicobacter pylori (strain 35A). It holds 9 reactions and 6 genes.
The model assigns no subsystems; reactions are grouped by the KEGG pathway of their KEGG reaction, so a group may be only a fragment of its pathway. Arrows are two-way because the pipeline did not curate directions.

- H(+) + ATP + flavin mononucleotide ⇌ diphosphate(3-) + FAD in the intracellular. ATP:FMN adenylyltransferase (EC 2.7.7.2), encoded by HMPREF4655_20605.
- 3 H2O + GTP ⇌ 2 H(+) + diphosphate(3-) + formate + 2,5-diamino-4-hydroxy-6-(5-phosphonatoribosylamino)pyrimidine(3-) in the intracellular. GTP 7,8-8,9-dihydrolase (diphosphate-forming) (EC 3.5.4.25), encoded by HMPREF4655_20796 or HMPREF4655_20798.
- H(+) + H2O + 2,5-diamino-4-hydroxy-6-(5-phosphonatoribosylamino)pyrimidine(3-) ⇌ NH4(+) + 5-amino-6-(5-phospho-D-ribosylamino)uracil in the intracellular. 2,5-Diamino-6-hydroxy-4-(5-phosphoribosylamino)-pyrimidine 2-aminohydrolase (EC 3.5.4.26), encoded by HMPREF4655_20102.
- H(+) + 5-amino-6-(5-phospho-D-ribosylamino)uracil + NADPH ⇌ 5-amino-6-(5-phospho-D-ribitylamino)uracil + NADP(+) in the intracellular. 5-amino-6-(5-phosphoribitylamino)uracil:NADP+ 1'-oxidoreductase (EC 1.1.1.193), encoded by HMPREF4655_20102.
- H(+) + 1-deoxy-L-glycero-tetrulose 4-phosphate + formate ⇌ D-ribulose 5-phosphate(2-) in the intracellular. D-ribulose 5-phosphate formate-lyase (L-3,4-dihydroxybutan-2-one 4-phosphate-forming) (EC 4.1.99.12), encoded by HMPREF4655_20796.
- H(+) + flavin mononucleotide + ADP ⇌ riboflavin + ATP in the intracellular. ATP:riboflavin 5'-phosphotransferase (EC 2.7.1.26), encoded by HMPREF4655_20605.
- H(+) + riboflavin + 5-amino-6-(D-ribitylamino)uracil ⇌ H(+) + 2 6,7-dimethyl-8-(1-D-ribityl)lumazine in the intracellular. 6,7-Dimethyl-8-(1-D-ribityl)lumazine:6,7-dimethyl-8-(1-D-ribityl)lumazine 2,3-butanediyltransferase (EC 2.5.1.9), encoded by HMPREF4655_20195.
- H(+) + 6,7-dimethyl-8-(1-D-ribityl)lumazine + 2 H2O + phosphate ⇌ H(+) + 1-deoxy-L-glycero-tetrulose 4-phosphate + 5-amino-6-(D-ribitylamino)uracil in the intracellular. 5-amino-6-(D-ribitylamino)uracil butanedionetransferase (EC 2.5.1.78, 2.5.1.9), encoded by HMPREF4655_20208.
- H(+) + CDP + flavin mononucleotide ⇌ riboflavin + CTP(3-) in the intracellular. CTP:riboflavin 5'-phosphotransferase (EC 2.7.1.161), encoded by HMPREF4655_20605.

Genes: HMPREF4655_20796, HMPREF4655_20605, HMPREF4655_20798, HMPREF4655_20102, HMPREF4655_20208, HMPREF4655_20195